EMBL GEMs Prevotella oris DSM 18711 JCM 12252: Fatty Acid Metabolism
Organism: Prevotella oris DSM 18711 JCM 12252
4 reactions.
The model file names no subsystems; reactions are grouped by the subsystem or pathway that their identifiers have in BiGG, VMH, KEGG or MetaCyc, so a group may be only a fragment of its pathway.

1. Palmitoyl CoA desaturase  n C160CoA   n C161CoA, EC 1.14.19.1
   H+ + NADPH + O2 + Palmitoyl-CoA (n-C16:0CoA) -> 2 H2O + Hexadecenoyl-CoA (n-C16:1CoA) + NADP+  (cytosol)

2. FAO10
   ATP + 9 CoA + 7 FAD + 8 H2O + 8 NAD+ + Octadecenoate (n-C18:1) -> 9 Acetyl-CoA + AMP + 7 FADH2 + 8 H+ + 8 NADH + Diphosphate  (cytosol)

3. PLIPA1E160, EC 3.1.1.32
   H2O + Phosphatidylethanolamine (dihexadecanoyl, n-C16:0) -> 2-Acyl-sn-glycero-3-phosphoethanolamine (n-C16:0) + H+ + Hexadecanoate (n-C16:0)  (cytosol)

4. PLIPA1E180, EC 3.1.1.32
   H2O + Phosphatidylethanolamine (dioctadecanoyl, n-C18:0) -> 2-Acyl-sn-glycero-3-phosphoethanolamine (n-C18:0) + H+ + Octadecanoate (n-C18:0)  (cytosol)